One subsystem of blankName (saracardoso/Metabolic_Models), a genome-scale metabolic model of Homo sapiens: 19 reactions and 15 genes.

1. MAR04715, EC 2.7.1.33, 2.7.1.34
   ATP + pantetheine → ADP + H+ + phosphopantetheine  (mitochondria)
   Genes: PANK3 or PANK2 or PANK1 or PANK4
   Evidence: PMID 13163064, 15105273, 15659606 Closed in the default model.

2. MAR04734, EC 2.7.7.3
   ATP + H+ + phosphopantetheine → dephospho-CoA + PPi  (mitochondria)
   Genes: COASY
   Evidence: PMID 11923312, 11994049, 13163064, 15893380

3. MAR04058, EC 2.7.1.24
   ATP + dephospho-CoA → ADP + CoA + H+  (mitochondria)
   Genes: COASY
   Evidence: PMID 11923312, 11994049, 13163064, 15893380

4. MAR04731, EC 2.7.1.33
   (R)-4-phosphopantothenoyl-cysteine + ADP + H+ ⇌ ATP + N-pantothenoylcysteine  (mitochondria)
   Genes: PANK3 or PANK2 or PANK1 or PANK4
   Evidence: PMID 10625688, 13630913, 15105273, 15659606, 16040613

5. MAR04733, EC 4.1.1.36
   (R)-4-phosphopantothenoyl-cysteine + H+ → CO2 + phosphopantetheine  (mitochondria)
   Genes: PPCDC
   Evidence: PMID 11923312, 13630913, 15893380, 4459135, 6061681

6. MAR07731, EC 3.1.3.2
   CoA + H2O → dephospho-CoA + Pi  (lysosome)
   Genes: ACP2

7. MAR03871, EC 2.7.1.24
   ATP + dephospho-CoA → ADP + CoA + H+  (cytosol)
   Genes: COASY
   Evidence: PMID 11923312, 11994049, 13163064, 15893380

8. MAR04498, EC 3.1.4.14
   [ACP] + H2O → apo-[ACP] + H+ + phosphopantetheine  (cytosol)
   Evidence: PMID 220505, 5671058

9. MAR04500, EC 2.7.8.-
   apo-[ACP] + CoA → [ACP] + H+ + PAP  (cytosol)
   Genes: AASDHPPT
   Evidence: PMID 12815048, 4561013

10. MAR04727, EC 2.7.7.3
   ATP + H+ + phosphopantetheine ⇌ dephospho-CoA + PPi  (cytosol)
   Genes: COASY
   Evidence: PMID 11923312, 11994049, 13163064, 15893380

11. MAR04732, EC 3.6.1.9
   dephospho-CoA + H2O → AMP + 2 H+ + phosphopantetheine  (cytosol)
   Genes: ENPP3 or ENPP1
   Evidence: PMID 11579996, 11946484 Closed in the default model.

12. MAR08792
   H2O + phosphopantetheine → pantetheine + Pi  (cytosol) Closed in the default model.

13. MAR04714, EC 2.7.1.33, 2.7.1.34
   ATP + pantetheine → ADP + H+ + phosphopantetheine  (cytosol)
   Genes: PANK3 or PANK2 or PANK1 or PANK4
   Evidence: PMID 13163064, 15105273, 15659606 Closed in the default model.

14. MAR04717, EC 3.5.1.92
   H2O + pantetheine ⇌ cysteamine + pantothenate  (cytosol)
   Genes: VNN1 or VNN2
   Evidence: PMID 13163064

15. MAR04718, EC 2.7.1.33
   ATP + pantothenate → ADP + D-4-phosphopantothenate + H+  (cytosol)
   Genes: PANK3 or PANK2 or PANK1 or PANK4
   Evidence: PMID 10625688, 11923312, 13630913, 15105273, 15659606, 15893380, 16040613, 17242360, 2995137, 2999132, 4337331, 7084227

16. MAR04723, EC 6.3.2.5
   CTP + cysteine + D-4-phosphopantothenate → (R)-4-phosphopantothenoyl-cysteine + CMP + H+ + PPi  (cytosol)
   Genes: PPCS
   Evidence: PMID 11923312, 12906824, 15893380

17. MAR04725, EC 4.1.1.36
   (R)-4-phosphopantothenoyl-cysteine + H+ → CO2 + phosphopantetheine  (cytosol)
   Genes: PPCDC
   Evidence: PMID 11923312, 13630913, 15893380, 4459135, 6061681

18. MAR04730, EC 2.7.1.33
   (R)-4-phosphopantothenoyl-cysteine + ADP + H+ ⇌ ATP + N-pantothenoylcysteine  (cytosol)
   Genes: PANK3 or PANK2 or PANK1 or PANK4
   Evidence: PMID 10625688, 13630913, 15105273, 15659606, 16040613

19. MAR04716, EC 4.1.1.30
   H+ + N-pantothenoylcysteine → CO2 + pantetheine  (cytosol)
   Genes: GCDH or SYCE2
   Evidence: PMID 13163064

Subsystem: Pantothenate and CoA biosynthesis